Pantoea_YR343_pacbio.gbk_genome_proteins_newids (pranjan77/syncom_tests): Inorganic Ion Transport and Metabolism
Organism: an organism or community that the file does not name
18 reactions and 8 genes.
The model file names no subsystems; reactions are grouped by the subsystem or pathway that their identifiers have in BiGG, VMH, KEGG or MetaCyc, so a group may be only a fragment of its pathway.

- Calcium [cytosol] + Sodium [periplasm] <-> Calcium [periplasm] + Sodium [cytosol]. Calcium / sodium antiporter (1:1), encoded by Pantoea_YR343_pacbio_PROKKA_03972.
- Co2+ [periplasm] -> Co2+ [cytosol]. Cobalt transport in via permease (no H+), encoded by Pantoea_YR343_pacbio_PROKKA_00283 or Pantoea_YR343_pacbio_PROKKA_04927.
- Coprogen unloaded (no Fe(III)) + Iron (Fe3+) -> Coprogen in the extracellular space. Coprogen Fe-loading reaction (spontaneaous), spontaneous (no gene).
- Copper [periplasm] -> Copper [cytosol]. Copper transport in via permease (no H+), no gene assigned.
- 2-3-dihydroxybenzoylserine trimer + Iron (Fe3+) -> 2-3-dihydroxybenzoylserine trimer-Fe-III in the extracellular space. 23dhbsz3 Fe III sequestration, spontaneous (no gene).
- Reduced FMN + Methanesulfonate + O2 -> Formaldehyde + FMN C17H19N4O9P + H2O + H+ + Sulfite in the cytosol. FMNH2-dependent monooxygenase (methanesulfonate) (EC 1.14.14.34, 1.14.14.5), encoded by Pantoea_YR343_pacbio_PROKKA_03061.
- 2 Citrate + Iron (Fe3+) -> Fe(III)dicitrate in the extracellular space. Dicitrate Fe(III) binding (spontaneous), spontaneous (no gene).
- Iron (Fe3+) + Fe(III)hydoxamate, unloaded -> Fe(III)hydroxamate in the extracellular space. Fe(III) hydroxamate Fe-loading reaction (spontaneaous), spontaneous (no gene).
- Enterochelin + Iron (Fe3+) -> Fe-enterobactin in the extracellular space. Enterobactin Fe(III) binding (spontaneous), spontaneous (no gene).
- Iron (Fe3+) + Ferroxamine minus Fe(3) -> Generic ferrioxamine-Fe-III in the extracellular space. Ferroxamine Fe3-loading reaction (spontaneous), spontaneous (no gene).
- H+ [periplasm] + Mercury charged 2 [cytosol] -> H+ [cytosol] + Mercury charged 2 [periplasm]. Mercury (Hg+2) transport out via proton antiport (periplasm), encoded by Pantoea_YR343_pacbio_PROKKA_00583.
- Manganese [periplasm] -> Manganese [cytosol]. Manganese transport in via permease (no H+), no gene assigned.
- Ammonium [periplasm] <-> Ammonium [cytosol]. Ammonia reversible transport (periplasm), encoded by Pantoea_YR343_pacbio_PROKKA_03475 (can also be spontaneous).
- O2 [periplasm] <-> O2 [cytosol]. O2 transport via diffusion (periplasm), spontaneous (no gene).
- Iron (Fe3+) + Salmochelin-S2 -> Salmochelin-S2-Fe-III in the extracellular space. Salmochelin s2 Fe III sequestration, spontaneous (no gene).
- Iron (Fe3+) + Salmochelin-S4 -> Salmochelin-S4-Fe-III in the extracellular space. Salmochelin S4 Fe III binding spontaneous, spontaneous (no gene).
- 2 Chloride [cytosol] + H+ [periplasm] -> 2 Chloride [periplasm] + H+ [cytosol]. Chloride transport out via proton antiport (2:1) (periplasm), encoded by Pantoea_YR343_pacbio_PROKKA_00997 or Pantoea_YR343_pacbio_PROKKA_04512.
- Chloride [periplasm] -> Chloride [cytosol]. Chloride ion transport in via diffusion (periplasm), no gene assigned.